One subsystem of 1950664.0 (lanl/friendlyNets), a genome-scale metabolic model of Bacteroidales bacterium UBA5918: 17 reactions and 10 genes.
The model file names no subsystems; reactions are grouped by the subsystem or pathway that their identifiers have in BiGG, VMH, KEGG or MetaCyc, so a group may be only a fragment of its pathway.

reaction | equation | compartment | EC | gene rule | PMID
(3R)-3-Hydroxybutanoyl-[acyl-carrier-protein] hydro-lyase | (R)-3-Hydroxyoctanoyl-[acyl-carrier protein] ⇌ (2E)-Octenoyl-[acp] + H2O | cytosol | 2.3.1.85, 2.3.1.86, 4.2.1.58 | MDA3822730.1 or MDA3821339.1 | -
(3R)-3-Hydroxybutanoyl-[acyl-carrier-protein] hydro-lyase | (R)-3-Hydroxybutanoyl-[acyl-carrier protein] ⇌ But-2-enoyl-[acyl-carrier protein] + H2O | cytosol | 4.2.1.58 | MDA3822730.1 or MDA3821339.1 | -
(3R)-3-Hydroxybutanoyl-[acyl-carrier-protein] hydro-lyase | D-3-Hydroxyhexanoyl-[acp] ⇌ (2E)-Hexenoyl-[acp] + H2O | cytosol | 2.3.1.85, 2.3.1.86, 4.2.1.58 | MDA3822730.1 or MDA3821339.1 | -
Palmitate:CoA ligase (AMP-forming) | ATP + CoA + Palmitate → Palmitoyl-CoA + PPi + AMP + H+ | cytosol | 6.2.1.3 | MDA3822228.1 or MDA3822925.1 or MDA3821412.1 | -
(3R)-3-Hydroxybutanoyl-[acyl-carrier-protein] hydro-lyase | D-3-Hydroxydodecanoyl-[acp] ⇌ (2E)-Dodecenoyl-[acp] + H2O | cytosol | 2.3.1.85, 2.3.1.86, 4.2.1.58 | MDA3822730.1 or MDA3821339.1 | -
Acetyl-CoA:carbon-dioxide ligase (ADP-forming) | ATP + Acetyl-CoA + H2CO3 → ADP + Phosphate + H+ + Malonyl-CoA | cytosol | 6.4.1.2 | MDA3823438.1 or MDA3823136.1 or MDA3823438.1 or MDA3823136.1 | -
Malonyl-CoA:[acyl-carrier-protein] S-malonyltransferase | H+ + Malonyl-CoA + ACP → CoA + Malonyl-acyl-carrierprotein- | cytosol | 2.3.1.39, 2.3.1.85, 2.3.1.86 | - | -
butyryl-[acyl-carrier protein]:malonyl-[acyl-carrier-protein] C-acyltransferase (decarboxylating) | Butyryl-ACP + Malonyl-acyl-carrierprotein- → 3-Oxohexanoyl-[acp] + CO2 + ACP | cytosol | 2.3.1.179, 2.3.1.180, 2.3.1.41 | MDA3823424.1 | -
hexanoyl-[acyl-carrier protein]:malonyl-[acyl-carrier-protein] C-acyltransferase (decarboxylating) | Hexanoyl-ACP + H+ + Malonyl-acyl-carrierprotein- → 3-oxooctanoyl-acp + CO2 + ACP | cytosol | 2.3.1.179, 2.3.1.180, 2.3.1.41 | MDA3823424.1 | -
FabH | Acetyl-CoA + Malonyl-acyl-carrierprotein- → Acetoacetyl-ACP + CoA + CO2 | cytosol | 2.3.1.180 | MDA3821769.1 or MDA3822702.1 | -
Decanoyl-[acyl-carrier protein]:malonyl-[acyl-carrier-protein] C-acyltransferase (decarboxylating) | Decanoyl-ACP + Malonyl-acyl-carrierprotein- → 3-oxododecanoyl-acp + CO2 + ACP | cytosol | 2.3.1.179, 2.3.1.180, 2.3.1.41 | MDA3823424.1 | -
dodecanoyl-[acyl-carrier-protein]:malonyl-[acyl-carrier-protein] C-acyltransferase (decarboxylating) | Dodecanoyl-ACP + Malonyl-acyl-carrierprotein- → 3-oxotetradecanoyl-acp + CO2 + ACP | cytosol | 2.3.1.179, 2.3.1.180, 2.3.1.41 | MDA3823424.1 | -
(3R)-3-Hydroxytetradecanoyl-[acyl-carrier-protein]:NADP+ oxidoreductase | NADPH + 3-oxotetradecanoyl-acp → NADP + HMA | cytosol | 1.1.1.100, 2.3.1.85, 2.3.1.86 | - | -
Acyl-[acyl-carrier-protein]:malonyl-[acyl-carrier-protein] C-acyltransferase (decarboxylating) | Acetyl-ACP + Malonyl-acyl-carrierprotein- → CO2 + Acetoacetyl-ACP + ACP | cytosol | 2.3.1.179, 2.3.1.180, 2.3.1.41 | MDA3823424.1 | -
Tetradecanoyl-[acyl-carrier protein]:malonyl-[acyl-carrier-protein] C-acyltransferase (decarboxylating) | Myristoyl-ACP + Malonyl-acyl-carrierprotein- → 3-oxohexadecanoyl-acp + CO2 + ACP | cytosol | 2.3.1.179, 2.3.1.180, 2.3.1.41 | MDA3823424.1 | -
Octanoyl-[acyl-carrier protein]:malonyl-[acyl-carrier-protein] C-acyltransferase (decarboxylating) | Octanoyl-ACP + Malonyl-acyl-carrierprotein- → 3-oxodecanoyl-acp + CO2 + ACP | cytosol | 2.3.1.179, 2.3.1.180, 2.3.1.41 | MDA3823424.1 | -
(3R)-3-Hydroxypalmitoyl-[acyl-carrier-protein] hydro-lyase | R-3-hydroxypalmitoyl-acyl-carrierprotein- ⇌ (2E)-Hexadecenoyl-[acp] + H2O | cytosol | 2.3.1.85, 2.3.1.86, 4.2.1.61 | MDA3822730.1 or MDA3821339.1 | -

Genes: MDA3822730.1, MDA3821339.1, MDA3823424.1, MDA3821769.1, MDA3822702.1, MDA3822228.1, MDA3822925.1, MDA3821412.1, MDA3823438.1, MDA3823136.1

Subsystem: Fatty acid biosynthesis